# Viral life cycle - HIV-1 - Saccharolobus islandicus M.16.4
KEGG pathway sid03250
Organism: Saccharolobus islandicus M.16.4 (Prokaryotes > Archaea > Thermoproteota > Saccharolobus)
Derived from the reference map by orthology, which does not show that the pathway is active here.
Class: Genetic Information Processing > Information processing in viruses

Genes:
- M164_1736: DNA-directed RNA polymerase subunit E, RpoE2 [K15171]
- M164_1807: NusG antitermination factor [K15172]
- M164_1295: AAA ATPase central domain protein [K12196]
